Terpenoid backbone biosynthesis in Neisseria subflava
Subsystem of 28449.59 (emmamglass/PATHGENN), a genome-scale metabolic model of Neisseria subflava. It holds 11 reactions and 11 genes.
The model file names no subsystems; reactions are grouped by the subsystem or pathway that their identifiers have in BiGG, VMH, KEGG or MetaCyc, so a group may be only a fragment of its pathway.
Identifiers like nfv:FAH67_04600 are KEGG genes, often of other species, which seem to stand in for this genome's matching genes.

reaction | equation | compartment | EC | gene rule | PMID
2-C-methyl-D-erythritol 2,4-cyclodiphosphate synthase | 2-C-methyl-D-erythritol2-4-cyclodiphosphate + CMP → 2-phospho-4--cytidine5-diphospho-2-C-methyl-D-erythritol | cytosol | 4.6.1.12 | nfv:FAH67_04600 | -
Cdp-Me Kinase | 4--cytidine5-diphospho-2-C-methyl-D-erythritol + ATP ⇌ ADP + H+ + 2-phospho-4--cytidine5-diphospho-2-C-methyl-D-erythritol | cytosol | 2.7.1.148 | nfv:FAH67_03365 | -
1-Deoxy-D-xylulose-5-phosphate isomeroreductase | 2-C-methyl-D-erythritol4-phosphate + NADP ⇌ NADPH + H+ + 1-deoxy-D-xylulose5-phosphate | cytosol | 1.1.1.267 | nfv:FAH67_08810 | -
(E)-4-hydroxy-3-methylbut-2-en-1-yl-diphosphate:oxidized ferredoxin | 2 H+ + 2-C-methyl-D-erythritol2-4-cyclodiphosphate + 2 Reducedferredoxin ⇌ H2O + 1-Hydroxy-2-methyl-2-butenyl 4-diphosphate + 2 Oxidizedferredoxin | cytosol | 1.17.7.1 | azz:DEW08_08080 or nfv:FAH67_04820 | -
(E)-4-hydroxy-3-methylbut-2-en-1-yl diphosphate reductase | 1-Hydroxy-2-methyl-2-butenyl 4-diphosphate + NADH + H+ → DMAPP + H2O + NAD | cytosol | 1.17.1.2 | sth:STH1670 or nfv:FAH67_07895 | -
Isopentenylpyrophosphate Isomerase | Isopentenyldiphosphate ⇌ DMAPP | cytosol | 5.3.3.2 | mrs:Murru_0019 | -
(2E,6E)-farnesyl diphosphate synthetase | Isopentenyldiphosphate + DMAPP → PPi + H+ + Geranyldiphosphate | cytosol | 2.5.1.1 | nfv:FAH67_09395 | -
(2E,6E)-farnesyl diphosphate synthase | Geranyldiphosphate + Isopentenyldiphosphate → PPi + H+ + Farnesyldiphosphate | cytosol | 2.5.1.10 | nfv:FAH67_09395 | -
(2E,6E)-Farnesyl-Diphosphate:Isopentenyl-Diphosphate Farnesyltranstransferase (Adding 5 Isopentenyl Units) | 5 Isopentenyldiphosphate + Farnesyldiphosphate → Farnesylfarnesylgeraniol + 5 PPi + 5 H+ | cytosol | 2.5.1.90 | nsf:FAH66_06920 | -
(E)-4-hydroxy-3-methylbut-2-en-1-yl diphosphate reductase | NADPH + H+ + 1-Hydroxy-2-methyl-2-butenyl 4-diphosphate → H2O + NADP + Isopentenyldiphosphate | cytosol | 1.17.1.2 | sth:STH1670 or nfv:FAH67_07895 | -
Di-Trans,Poly-Cis-Decaprenyl-Diphosphate:Isopentenyl-Diphosphate | trans,trans,cis-Geranylgeranyl diphosphate + 7 Isopentenyldiphosphate → 7 PPi + 7 H+ + Bactoprenyl diphosphate | cytosol | 2.5.1.31 | nsf:FAH66_09690 | -

Genes: nsf:FAH66_06920, nfv:FAH67_04600, sth:STH1670, nfv:FAH67_07895, nfv:FAH67_08810, azz:DEW08_08080, nfv:FAH67_04820, mrs:Murru_0019, nsf:FAH66_09690, nfv:FAH67_03365, nfv:FAH67_09395